Methionine and cysteine metabolism in Escherichia coli P0301867 7
Subsystem of AGORA2 Escherichia coli P0301867 7, a genome-scale metabolic model of Escherichia coli P0301867 7, version 2.01. It holds 22 reactions and 24 genes.

1. homoserine O-succinyltransferase (HSST), EC 2.3.1.46
   L-homoserine + Succinyl-CoA => CoA + O-Succinyl-L-homoserine  (cytosol)
   Genes: 1116070.3.4481.peg

2. O-succinylhomoserine lyase reversible (SHSL1r), EC 4.2.99.9
   L-cysteine + O-Succinyl-L-homoserine <=> L-cystathionine + H+ + Succinate  (cytosol)
   Genes: ECP03018677_RS22215

3. cystathionine b-lyase (CYSTL), EC 4.4.1.8
   L-cystathionine + H2O => L-homocysteine + Ammonium + Pyruvate  (cytosol)
   Genes: 1116070.3.3309_18.peg

4. Cystathionine Beta-Synthase (CYSTS), EC 4.2.1.22
   L-homocysteine + L-serine => L-cystathionine + H2O  (cytosol)
   Genes: 1116070.3.2676_5.peg or 1116070.3.2683_5.peg

5. homocysteine S-methyltransferase (HCYSMT), EC 2.1.1.10
   S-Adenosyl-L-methionine + L-homocysteine => S-Adenosyl-L-homocysteine + H+ + L-methionine  (cytosol)
   Genes: 1116070.3.4878.peg

6. Methyltransferase (5MTHCYST), EC 2.1.1.-
   5 Methyltetrahydropteroyltri L glutamate + S-Adenosyl-L-homocysteine + H+ <=> S-Adenosyl-L-methionine + Tetrahydropteroyltri L glutamate  (cytosol)
   Genes: ECP03018677_RS21415

7. S-adenosylhomocysteine nucleosidase reversible (AHCYSNS_r), EC 3.2.2.9
   S-Adenosyl-L-homocysteine + H2O <=> Adenine + S-Ribosyl-L-homocysteine  (cytosol)
   Genes: ECP03018677_RS01140 and ECP03018677_RS01140

8. S-ribosylhomocysteine cleavage enzyme (RHCCE), EC 4.4.1.21
   S-Ribosyl-L-homocysteine => 4,5-dihydroxy-2,3-pentanedione + L-homocysteine  (cytosol)
   Genes: ECP03018677_RS14780

9. Homocysteine Methyltransferase (HCYSMT2), EC 2.1.1.10
   L-homocysteine + S-Methyl-L-methionine => H+ + 2 L-methionine  (cytosol)
   Genes: ECP03018677_RS24590

10. Methionine Adenosyltransferase (METAT), EC 2.5.1.6
   ATP + H2O + L-methionine => S-Adenosyl-L-methionine + phosphate + Diphosphate  (cytosol)
   Genes: ECP03018677_RS16185

11. L-methionine-S-oxide reductase, reversible (METSOXR1r), EC 1.8.4.13, 1.8.4.14
   L-Methionine Sulfoxide + Reduced thioredoxin <=> H2O + L-methionine + Oxidized thioredoxin  (cytosol)
   Genes: ECP03018677_RS23790

12. cysteine synthase (Thiosulfate) (CYSS3r), EC 2.5.1.47
   O-Acetyl-L-serine + Reduced thioredoxin + thiosulfate(2-) <=> Acetate + L-cysteine + H+ + Sulfite + Oxidized thioredoxin  (cytosol)
   Genes: ECP03018677_RS13525

13. Cysteine Desulfhydrase (CYSDS), EC 4.4.1.1
   L-cysteine + H2O => Hydrogen sulfide + Ammonium + Pyruvate  (cytosol)
   Genes: ECP03018677_RS16700

14. cysteine synthase (CYSS), EC 2.5.1.47
   O-Acetyl-L-serine + Hydrogen sulfide => Acetate + L-cysteine + H+  (cytosol)
   Genes: 1116070.3.2676_5.peg or 1116070.3.2683_5.peg

15. O-Acetyl-L-homoserine succinate-lyase (adding cysteine) (METB1), EC 2.5.1.48
   O-Acetyl-L-homoserine + L-cysteine => Acetate + L-cystathionine + H+  (cytosol)
   Genes: 1116070.3.4413.peg

16. Methionine Synthase (METS), EC 2.1.1.13
   5-Methyltetrahydrofolate + L-homocysteine => H+ + L-methionine + 5,6,7,8-Tetrahydrofolate  (cytosol)
   Genes: 1116070.3.4488.peg

17. 5 methyltetrahydropteroyltriglutamate homocysteine S methyltransferase (MTHPTGHM), EC 2.1.1.14
   5 Methyltetrahydropteroyltri L glutamate + L-homocysteine => L-methionine + Tetrahydropteroyltri L glutamate  (cytosol)
   Genes: 1116070.3.4252_18.peg

18. O-succinylhomoserine lyase (elimination), reversible (SHSL4r), EC 4.2.99.9
   H2O + O-Succinyl-L-homoserine <=> 2-Oxobutanoate + H+ + Ammonium + Succinate  (cytosol)
   Genes: ECP03018677_RS22215

19. RE3009C
   Phosphoadenosine phosphosulfate + Reduced thioredoxin => 2 H+ + adenosine 3,5-bismonophosphate(4-) + Sulfite + Oxidized thioredoxin  (cytosol)
   Genes: ECP03018677_RS15210 and unknown gene

20. Serine acetyltransferase (EC 2.3.1.30) (SERATi)
   Acetyl-CoA + L-serine => O-Acetyl-L-serine + CoA  (cytosol)
   Genes: 1116070.3.4013_1.peg or 1116070.3.410_4.peg

21. 2-keto-4-methylthiobutyrate transamination (UNK3), EC 2.6.1.5, 2.6.1.57
   2-keto-4-methylthiobutyrate + L-glutamate => 2-Oxoglutarate + L-methionine  (cytosol)
   Genes: ECP03018677_RS03235

22. L-Serine Ammonia-Lyase Ec:4.3.1.17 (r0060)
   L-serine => Ammonium + Pyruvate  (cytosol)
   Genes: (ECP03018677_RS10370 or ECP03018677_RS17515 or ECP03018677_RS15375) and (ECP03018677_RS10370 or ECP03018677_RS17515 or ECP03018677_RS15375)